One subsystem of SRR9220611.asm1 (Gibbons-Lab/2021_microbiome_course_data), a genome-scale metabolic model of an organism or community that the file does not name: 5 reactions and 6 genes.
The model file names no subsystems; reactions are grouped by the subsystem or pathway that their identifiers have in BiGG, VMH, KEGG or MetaCyc, so a group may be only a fragment of its pathway.

1. Deamino-NAD+ nucleotidohydrolase, EC 3.6.1.22, 3.6.1.9
   Deamino-NAD+ + H2O => AMP + 2 H+ + Nicotinate D-ribonucleotide  (cytosol)
   Genes: k141_80_11

2. 5'-nucleotidase, EC 3.1.3.-, 3.1.3.5
   H2O + Nicotinate D-ribonucleotide => Nicotinate D-ribonucleoside + Phosphate  (cytosol)
   Genes: k141_108_15 or k141_57_75 or k141_71_426

3. Nicotinate-mononucleotide adenylyltransferase, EC 6.3.5.1
   ATP + Deamino-NAD+ + L-Glutamine + H2O => AMP + L-Glutamate + H+ + Nicotinamide adenine dinucleotide + Diphosphate  (cytosol)
   Genes: k141_29_230

4. Nicotinamide ribonucleotide phosphohydrolase, EC 3.1.3.-, 3.1.3.5
   H2O + NMN => Phosphate + N Ribosylnicotinamide  (cytosol)
   Genes: k141_108_15 or k141_57_75 or k141_71_426

5. Purine nucleoside phosphorylase, EC 2.4.2.1
   Phosphate + N Ribosylnicotinamide <=> H+ + Nicotinamide + Alpha-D-Ribose 1-phosphate  (cytosol)
   Genes: k141_79_155

Subsystem: NAD Metabolism